One subsystem of RA1 (SystemsBioinformatics/pub-data), a genome-scale metabolic model of Pseudomonas putida KT2440: 13 reactions and 10 genes.

reaction | equation | compartment | EC | gene rule | PMID
5-methyltetrahydrofolate:NADP+ oxidoreductase | NADP+ + 5-Methyltetrahydrofolate <-> NADPH + H+ + 5,10-Methylenetetrahydrofolate | system | 1.5.1.20 | PP_4977 | -
5,10-methylenetetrahydrofolate:NADP+ oxidoreductase | NADP+ + 5,10-Methylenetetrahydrofolate <-> NADPH + 5,10-Methenyltetrahydrofolate | system | 1.5.1.5 | PP_1945 or PP_2265 | -
5,10-Methenyltetrahydrofolate 5-hydrolase (decyclizing) | H2O + 5,10-Methenyltetrahydrofolate <-> H+ + 10-Formyltetrahydrofolate | system | 3.5.4.9 | PP_1945 or PP_2265 | -
10-Formyltetrahydrofolate:L-methionyl-tRNA N-formyltransferase | 10-Formyltetrahydrofolate + L-Methionyl-tRNA <-> Tetrahydrofolate + N-Formylmethionyl-tRNA | system | 2.1.2.9 | PP_0067 | -
5,6,7,8-tetrahydrofolate:NAD+ oxidoreductase | NAD+ + Tetrahydrofolate <-> NADH + H+ + Dihydrofolate | system | 1.5.1.3 | PP_5132 or PP_4632 | -
5,6,7,8-tetrahydrofolate:NADP+ oxidoreductase | NADP+ + Tetrahydrofolate <-> NADPH + H+ + Dihydrofolate | system | 1.5.1.3 | PP_5132 or PP_4632 | -
dihydrofolate:NAD+ oxidoreductase | NAD+ + Dihydrofolate <-> NADH + H+ + Folate | system | 1.5.1.3 | PP_5132 | -
5,6,7,8-tetrahydrofolate:NAD+ oxidoreductase | 2 NAD+ + Tetrahydrofolate <-> 2 NADH + 2 H+ + Folate | system | 1.5.1.3 | PP_5132 | -
5,6,7,8-tetrahydrofolate:NADP+ oxidoreductase | 2 NADP+ + Tetrahydrofolate <-> 2 NADPH + 2 H+ + Folate | system | 1.5.1.3 | PP_5132 | -
dihydrofolate:NADP+ oxidoreductase | NADP+ + Dihydrofolate <-> NADPH + H+ + Folate | system | 1.5.1.3 | PP_5132 | -
rxn03005 | H2O + 5,10-Methenyltetrahydrofolate + 5'-Phosphoribosylglycinamide <-> Tetrahydrofolate + 5'-Phosphoribosyl-N-formylglycinamide | system | 2.1.2.2 | PP_1457 or PP_1664 | -
S-Aminomethyldihydrolipoylprotein:(6S)-tetrahydrofolate aminomethyltransferase (ammonia-forming) | H2O + 5,10-Methenyltetrahydrofolate -> Folinic acid | system | 2.1.2.10 | PP_0986 or PP_5194 | -
5-methyltetrahydrofolate:NAD+ oxidoreductase | NAD+ + 5-Methyltetrahydrofolate <-> NADH + H+ + 5,10-Methylenetetrahydrofolate | system | 1.5.1.20 | PP_4977 | -

Genes: PP_5132, PP_4632, PP_1945, PP_2265, PP_4977, PP_0986, PP_5194, PP_0067, PP_1457, PP_1664

Subsystem: One carbon pool by folate